metaCycRxns (SysBioChalmers/RAVEN): indole-3-acetate inactivation I
Organism: an organism or community that the file does not name
3 reactions.

reaction | equation | compartment | EC | gene rule | PMID
RXN-3181 | an oxidized electron carrier + Indoleacetate + H2O → 2-hydroxy-(1H-indol-3-yl)acetate + A(H2) | several | - | - | 11538238
RXN-3182 | 2-hydroxy-(1H-indol-3-yl)acetate → 7-hydroxy-2-indolinone-3-acetic acid | several | - | - | -
RXN-3183 | 7-hydroxy-2-indolinone-3-acetic acid + Glucosylated-Glucose-Acceptors → 7-(o-beta-glucopyranosyl)-2-oxindole-3-acetic acid + Non-Glucosylated-Glucose-Acceptors | several | - | - | -